One subsystem of AGORA2 Campylobacter jejuni subsp jejuni H22082, a genome-scale metabolic model of Campylobacter jejuni subsp jejuni H22082, version 2.01: 10 reactions and 12 genes.

1. D-Glutamate hydro-lyase (cyclizing)
   D-Glutamate <-> 5-Oxo-D-proline + H2O  (cytosol)
   Genes: CJJH22082_RS0100610

2. glutamate racemase, EC 5.1.1.3
   D-Glutamate <-> L-glutamate  (cytosol)
   Genes: 885274.3.1480.peg
   MetaNetX MNXR31606

3. L-Alanine Transaminase, EC 2.6.1.2
   2-Oxoglutarate + L-alanine <-> L-glutamate + Pyruvate  (cytosol)
   Rhea 19456; KEGG R00258; MetaNetX MNXR95698

4. ATP:L-glutamate 1-phosphotransferase
   ATP + L-glutamate + H+ <-> ADP + L-Glutamyl 1-phosphate  (cytosol)
   Genes: CJJH22082_RS0101010 or WP_002871986.1

5. Glutamine Synthetase, EC 6.3.1.2
   ATP + L-glutamate + Ammonium -> ADP + L-glutamine + H+ + phosphate  (cytosol)
   Genes: 885274.3.336_18.peg
   Rhea 16172; KEGG R00253; MetaNetX MNXR100024

6. L-Glutamate:NADP+ oxidoreductase (transaminating), EC 1.4.1.13
   2 L-glutamate + NADP+ <-> 2-Oxoglutarate + L-glutamine + H+ + NADPH  (cytosol)
   Genes: CJJH22082_RS0104630 and CJJH22082_RS0104640
   MetaNetX MNXR31609

7. glutamate synthase (NADH2), EC 1.4.1.13
   2-Oxoglutarate + L-glutamine + H+ + NADH -> 2 L-glutamate + NAD+  (cytosol)
   Genes: 885274.3.902_1.peg or 885274.3.904_2.peg
   MetaNetX MNXR31608

8. Glutamate Decarboxylase, EC 4.1.1.15
   L-glutamate + H+ -> 4-Aminobutanoate + CO2  (cytosol)
   Genes: WP_032585861.1 or CJJH22082_RS0108200
   Rhea 17788; KEGG R00261; MetaNetX MNXR95942

9. 1-pyrroline-5-carboxylate dehydrogenase, EC 1.5.1.12
   1-Pyrroline-5-carboxylate + 2 H2O + NAD+ -> L-glutamate + H+ + NADH  (cytosol)
   Genes: CJJH22082_RS0102615
   MetaNetX MNXR69619

10. 1-pyrroline-5-carboxylate dehydrogenase, EC 1.5.1.12
   L-Glutamate 5-semialdehyde + H2O + NAD+ -> L-glutamate + 2 H+ + NADH  (cytosol)
   Genes: CJJH22082_RS0102615
   MetaNetX MNXR32297

Genes: CJJH22082_RS0101010, WP_002871986.1, 885274.3.336_18.peg, WP_032585861.1, CJJH22082_RS0108200, CJJH22082_RS0100610, CJJH22082_RS0104630, CJJH22082_RS0104640, 885274.3.1480.peg, 885274.3.902_1.peg, 885274.3.904_2.peg, CJJH22082_RS0102615

Subsystem: Glutamate metabolism